Glycerophospholipid metabolism in Yarrowia lipolytica
Subsystem of Genome-scale model of Yarrowia lipolytica W29 (yhong075-sketch/iyali26_gem), a genome-scale metabolic model of Yarrowia lipolytica. It holds 46 reactions and 30 genes.

1. ethanolamine kinase (R293), EC 2.7.1.82
   ATP + ethanolamine -> 2 H+_p+1 + ADP + O-phosphoethanolamine  (cytoplasm)
   Genes: YALI1_E20159g

2. glycerol-3-phosphate dehydrogenase (NAD) (R348), EC 1.1.1.8
   2 H+_p+1 + NADH + dihydroxyacetone phosphate -> NAD + glycerol 3-phosphate  (cytoplasm)
   Genes: COBRAProtein381

3. phosphoethanolamine cytidyltransferase (R635), EC 2.7.7.14
   H+_p+1 + CTP + O-phosphoethanolamine -> diphosphate + CDP-ethanolamine  (cytoplasm)
   Genes: YALI1_C08197g

4. glycerol-3-phosphate/dihydroxyacetone phosphate acyltransferase (R350), EC 2.3.1.42
   acyl-CoA + dihydroxyacetone phosphate -> coenzyme A + acylglycerone phosphate  (endosomal membrane)
   Genes: YALI1_C00230g

5. glycerol-3-phosphate/dihydroxyacetone phosphate acyltransferase (R351), EC 2.3.1.42
   acyl-CoA + dihydroxyacetone phosphate -> acylglycerone phosphate + coenzyme A  (lipid particle)
   Genes: YALI1_C00230g

6. acyldihydroxyacetonephosphate reductase (R1902)
   acylglycerone phosphate + H+_p+1 + NADPH <-> 1-acyl-sn-glycerol 3-phosphate + NADP(+)_C21H28N7O17P3  (lipid particle)

7. glycerol-3-phosphate/dihydroxyacetone phosphate acyltransferase (R352), EC 2.3.1.15
   acyl-CoA + glycerol 3-phosphate -> coenzyme A + 1-acyl-sn-glycerol 3-phosphate  (endosomal membrane)
   Genes: YALI1_C00230g Closed in the default model.

8. glycerophosphodiester phosphodiesterase (glycerophosphocholine) (R354), EC 3.1.4.46, 3.1.4.2
   H2O + sn-glycero-3-phosphocholine -> choline + glycerol 3-phosphate  (cytoplasm)
   Genes: YALI1_E38859g

9. choline kinase (R212), EC 2.7.1.32
   ATP + choline -> H+_p+1 + ADP + choline phosphate  (cytoplasm)
   Genes: YALI1_E20159g

10. choline phosphate cytididyltransferase (R213), EC 2.7.7.15
   choline phosphate + CTP -> diphosphate + CDP-choline  (cytoplasm)
   Genes: YALI1_D22834g

11. phosphatidylserine decarboxylase (R630), EC 4.1.1.65
   H+_p+1 + phosphatidyl-L-serine -> carbon dioxide + phosphatidylethanolamine  (Golgi membrane)
   Genes: YALI1_D04432g

12. phosphatidylserine decarboxylase (R631), EC 4.1.1.65
   H+_p+1 + phosphatidyl-L-serine -> carbon dioxide + phosphatidylethanolamine  (vacuolar membrane)
   Genes: YALI1_D04432g

13. choline/ethanolaminephosphotransferase (R1725), EC 2.7.8.1, 2.7.8.2
   CDP-ethanolamine + diglyceride -> H+_p+1 + CMP + phosphatidylethanolamine  (endosomal membrane)
   Genes: YALI1_C15420g Closed in the default model.

14. PE diacylglycerol acyltransferase (R1728)
   phosphatidylethanolamine + diglyceride <-> triglyceride + 1-acylglycerophosphoethanolamine  (endosomal membrane)
   Genes: COBRAProtein908

15. phosphatidylethanolamine methyltransferase (R1835), EC 2.1.1.17
   S-adenosyl-L-methionine + phosphatidylethanolamine -> H+_p+1 + S-adenosyl-L-homocysteine + phosphatidyl-N-methylethanolamine  (endosomal membrane)
   Genes: COBRAProtein930

16. phospholipid methyltransferase (R1845), EC 2.1.1.71
   S-adenosyl-L-methionine + phosphatidyl-N-methylethanolamine -> H+_p+1 + S-adenosyl-L-homocysteine + phosphatidyl-N,N-dimethylethanolamine  (endosomal membrane)
   Genes: COBRAProtein938

17. phospholipid methyltransferase (R1844), EC 2.1.1.71
   S-adenosyl-L-methionine + phosphatidyl-N,N-dimethylethanolamine -> H+_p+1 + S-adenosyl-L-homocysteine + phosphatidylcholine  (endosomal membrane)
   Genes: COBRAProtein938

18. PC phospholipase B (R1730), EC 3.1.1.5
   H2O + phosphatidylcholine -> H+_p+1 + 1-acylglycerophosphocholine + fatty acid  (endosomal membrane)
   Genes: COBRAProtein909

19. LPC phospholipase B (R1731), EC 3.1.1.5
   H2O + 1-acylglycerophosphocholine -> H+_p+1 + sn-glycero-3-phosphocholine + fatty acid  (endosomal membrane)
   Genes: COBRAProtein909

20. CDP-diacylglycerol synthase (R196), EC 2.7.7.41
   CTP + H+_p+1 + phosphatidate <-> CDP-diacylglycerol + diphosphate  (endosomal membrane)
   Genes: YALI1_E17431g

21. phosphatidylinositol synthase (R1839), EC 2.7.8.11
   CDP-diacylglycerol + myo-inositol -> H+_p+1 + CMP + 1-phosphatidyl-1D-myo-inositol  (endosomal membrane)
   Genes: YALI1_F27002g

22. PS synthase (R1841), EC 2.7.8.8
   CDP-diacylglycerol + L-serine -> H+_p+1 + CMP + phosphatidyl-L-serine  (endosomal membrane)
   Genes: YALI1_D10930g

23. Phosphatidyl-N-methylethanolamine N-methyltransferase, yeast-specific (R2187)
   S-adenosyl-L-methionine [cytoplasm] + 0.01 phosphatidyl-N,N-dimethylethanolamine [endosomal membrane] -> H+_p+1 [cytoplasm] + S-adenosyl-L-homocysteine [cytoplasm] + 0.01 phosphatidylcholine [cytoplasm]
   Genes: COBRAProtein1034

24. cholinephosphotransferase (R1726), EC 2.7.8.2
   CDP-choline + diglyceride -> H+_p+1 + CMP + phosphatidylcholine  (endosomal membrane)
   Genes: YALI1_C15420g Closed in the default model.

25. PC phospholipase B (R1732), EC 3.1.1.5
   H2O + phosphatidylcholine -> H+_p+1 + 1-acylglycerophosphocholine + fatty acid  (endosome)
   Genes: YALI1_E19263g or YALI1_D10495g or COBRAProtein910 or COBRAProtein913

26. LPC phospholipase B (R1733), EC 3.1.1.5
   H2O + 1-acylglycerophosphocholine -> H+_p+1 + sn-glycero-3-phosphocholine + fatty acid  (endosome)
   Genes: YALI1_E19263g or YALI1_D10495g or COBRAProtein910 or COBRAProtein913

27. PE phospholipase B (R1734), EC 3.1.1.5
   H2O + phosphatidylethanolamine -> H+_p+1 + fatty acid + 1-acylglycerophosphoethanolamine  (endosome)
   Genes: YALI1_E19263g or YALI1_D10495g or COBRAProtein910 or COBRAProtein913

28. LPE phospholipase B (R1735), EC 3.1.1.5
   H2O + 1-acylglycerophosphoethanolamine -> H+_p+1 + fatty acid + sn-glycero-3-phosphoethanolamine  (endosome)
   Genes: YALI1_E19263g or YALI1_D10495g or COBRAProtein910 or COBRAProtein913

29. PS phospholipase B (R1736), EC 3.1.1.5
   H2O + phosphatidyl-L-serine -> H+_p+1 + fatty acid + 1-acylglycerophosphoserine  (endosome)
   Genes: YALI1_E19263g or YALI1_D10495g or COBRAProtein910 or COBRAProtein913

30. LPS phospholipase B (R1737), EC 3.1.1.5
   H2O + 1-acylglycerophosphoserine -> H+_p+1 + fatty acid + sn-glycero-3-phosphoserine  (endosome)
   Genes: YALI1_E19263g or YALI1_D10495g or COBRAProtein910 or COBRAProtein913

31. LPI phospholipase B (R1739), EC 3.1.1.5
   H2O + 1-acylglycerophosphoinositol -> H+_p+1 + 1-(sn-glycero-3-phospho)-1D-myo-inositol + fatty acid  (endosome)
   Genes: YALI1_E19263g or YALI1_D10495g or COBRAProtein910 or COBRAProtein913

32. PC phospholipase D (R1743), EC 3.1.4.4
   H2O + phosphatidylcholine -> H+_p+1 + choline + phosphatidate  (endosome)
   Genes: YALI1_E22633g

33. phospholipase D (R1842), EC 3.1.4.4
   H2O + phosphatidylcholine -> H+_p+1 + choline + phosphatidate  (endosome)
   Genes: YALI1_E22633g

34. ATP:ethanolamine O-phosphotransferase (R2080), EC 2.7.1.82
   ATP + ethanolamine -> 2 H+_p+1 + ADP + O-phosphoethanolamine  (cytoplasm)
   Genes: YALI1_B12742g

35. CDP-diacylglycerol synthase (R197), EC 2.7.7.41
   CTP + H+_p+1 + phosphatidate <-> CDP-diacylglycerol + diphosphate  (mitochondrial membrane)
   Genes: YALI1_E17431g

36. cardiolipin synthase (R1721), EC 2.7.8.-
   CDP-diacylglycerol + phosphatidylglycerol -> H+_p+1 + CMP + cardiolipin  (mitochondrial membrane)
   Genes: YALI1_F31283g

37. CL phospholipase (R1723)
   H2O + cardiolipin -> H+_p+1 + monolysocardiolipin + fatty acid  (mitochondrial membrane)
   Genes: YALI1_D22083g

38. MLCL:PC acyltransferase (R1724)
   phosphatidylcholine + monolysocardiolipin <-> 1-acylglycerophosphocholine + cardiolipin  (mitochondrial membrane)
   Genes: YALI1_C19814g

39. lysophosphatidylcholine acyltransferase (R530), EC 2.3.1.23
   1-acylglycerophosphocholine + acyl-CoA -> phosphatidylcholine + coenzyme A  (mitochondrial membrane)

40. lysoPC acyltransferase, mitochondrial membrane (R1727)
   1-acylglycerophosphocholine + acyl-CoA -> phosphatidylcholine + coenzyme A  (mitochondrial membrane)

41. phosphatidylserine decarboxylase (R629), EC 4.1.1.65
   H+_p+1 + phosphatidyl-L-serine -> carbon dioxide + phosphatidylethanolamine  (mitochondrial membrane)
   Genes: YALI1_D27274g

42. phosphatidylglycerolphosphate synthase (R1836), EC 2.7.8.5
   CDP-diacylglycerol + glycerol 3-phosphate -> H+_p+1 + CMP + 3-(3-sn-phosphatidyl)-sn-glycerol 1-phosphate  (mitochondrial membrane)
   Genes: YALI1_E17162g

43. PGP phosphatase (R1722)
   H2O + 3-(3-sn-phosphatidyl)-sn-glycerol 1-phosphate -> phosphate + phosphatidylglycerol  (mitochondrial membrane)
   Genes: YALI1_A13994g

44. PG phospholipase C (R1742), EC 3.1.4.2
   H2O + phosphatidylglycerol -> H+_p+1 + glycerol 3-phosphate + diglyceride  (mitochondrial membrane)
   Genes: YALI1_F11605g

45. glycerol-3-phosphate dehydrogenase (fad) (R347), EC 1.1.5.3
   FAD + glycerol 3-phosphate -> dihydroxyacetone phosphate + FADH2 + 2 H+_p+1  (mitochondria)
   Genes: YALI1_B18499g

46. glycerol-3-phosphate dehydrogenase (NAD) (R349), EC 1.1.1.8
   2 H+_p+1 + NADH + dihydroxyacetone phosphate -> NAD + glycerol 3-phosphate  (mitochondria)
   Genes: COBRAProtein381

Genes: YALI1_E17431g, YALI1_E20159g, YALI1_D22834g, YALI1_B18499g, COBRAProtein381, YALI1_C00230g, YALI1_E38859g, YALI1_D27274g, YALI1_D04432g, YALI1_C08197g, YALI1_F31283g, YALI1_A13994g, YALI1_D22083g, YALI1_C19814g, YALI1_C15420g, COBRAProtein908, COBRAProtein909, YALI1_E19263g, YALI1_D10495g, COBRAProtein910, COBRAProtein913, YALI1_F11605g, YALI1_E22633g, COBRAProtein930, YALI1_E17162g, YALI1_F27002g, YALI1_D10930g, COBRAProtein938, YALI1_B12742g, COBRAProtein1034